glycine biosynthesis II in an organism or community that the file does not name
Subsystem of HOT1A3_2OrMore_gapfill_model_SEED_model (wosnat/HOT1A3-model), a genome-scale metabolic model of an organism or community that the file does not name. It holds 3 reactions and 3 genes.
The model file names no subsystems; reactions are grouped by the subsystem or pathway that their identifiers have in BiGG, VMH, KEGG or MetaCyc, so a group may be only a fragment of its pathway.

1. RXN-8629 (rxn25042_c0), EC 1.8.1.4
   NAD + DIHYDROLIPOYL-GCVH <-> NADH + H+ + PROTEIN-LIPOYLLYSINE  (cytosol_0)
   Genes: ACZ81_RS14645

2. glycine H protein lipoyllysine oxidoreductase decarboxylating acceptor amino methylating (rxn19764_c0), EC 1.4.4.2
   Glycine + H+ + PROTEIN-LIPOYLLYSINE -> CO2 + AMINOMETHYLDIHYDROLIPOYL-GCVH  (cytosol_0)
   Genes: ACZ81_RS14460

3. protein 8 S aminomethyldihydrolipoyllysine tetrahydrofolate aminomethyltransferase ammonia forming (rxn19766_c0), EC 2.1.2.10
   Tetrahydrofolate + AMINOMETHYLDIHYDROLIPOYL-GCVH -> NH3 + 5-10-Methylenetetrahydrofolate + DIHYDROLIPOYL-GCVH  (cytosol_0)
   Genes: ACZ81_RS14470